One subsystem of AGORA2 Acinetobacter baumannii ZWS1219, a genome-scale metabolic model of Acinetobacter baumannii ZWS1219, version 2.01: 16 reactions and 14 genes.

- ATP + 2-deoxy-D-ribose → 2-deoxy-D-ribose 5-phosphate(2-) + ADP + H+ in the cytosol. Deoxyribokinase (EC 2.7.1.15), encoded by B837_RS30030. Rhea 30874; KEGG R02750; MetaNetX MNXR97781.
- Sedoheptulose 1,7-bisphosphate ⇌ Dihydroxyacetone phosphate + D-Erythrose 4-phosphate in the cytosol. Sedoheptulose 1,7-bisphosphate D-glyceraldehyde-3-phosphate-lyase (EC 4.1.2.13), encoded by B837_RS27840. MetaNetX MNXR2186.
- Glyceraldehyde 3-phosphate + Sedoheptulose 7-phosphate ⇌ D-Erythrose 4-phosphate + D-Fructose 6-phosphate in the cytosol. Transaldolase (EC 2.2.1.2), encoded by 1224141.3.2280_41.peg. KEGG R01827; MetaNetX MNXR104715.
- D-Erythrose 4-phosphate + D-xylulose 5-phosphate(2-) ⇌ D-Fructose 6-phosphate + Glyceraldehyde 3-phosphate in the cytosol. Transketolase (EC 2.2.1.1), encoded by 1224141.3.1096_44.peg or 1224141.3.1097_43.peg or 1224141.3.1690_42.peg. KEGG R01830; MetaNetX MNXR104869.
- 2-Dehydro-3-deoxy-D-gluconate 6-phosphate ⇌ Glyceraldehyde 3-phosphate + Pyruvate in the cytosol. 2-dehydro-3-deoxy-D-gluconate-6-phosphate (EC 4.1.2.14), encoded by 1224141.3.550_1.peg. MetaNetX MNXR55318.
- alpha-D-Ribose 5-phosphate + D-xylulose 5-phosphate(2-) ⇌ Glyceraldehyde 3-phosphate + Sedoheptulose 7-phosphate in the cytosol. Transketolase (EC 2.2.1.1), encoded by 1224141.3.1096_44.peg or 1224141.3.1097_43.peg or 1224141.3.1690_42.peg. MetaNetX MNXR104868.
- D-glucose [periplasm] + H2O [periplasm] + Ubiquinone-8 [cytosol] → D-gluconate [periplasm] + H+ [periplasm] + Ubiquinol-8 [cytosol]. Glucose dehydrogenase (ubiquinone-8 as acceptor), periplasmatic, no gene assigned.
- ATP + D-gluconate → 6-Phospho-D-gluconate + ADP + H+ in the cytosol. gluconokinase (EC 2.7.1.12), encoded by B837_RS22060. Rhea 19436; KEGG R01737; MetaNetX MNXR100390.
- 6-Phospho-D-gluconate → 2-Dehydro-3-deoxy-D-gluconate 6-phosphate + H2O in the cytosol. 6-phosphogluconate dehydratase (EC 4.2.1.12), encoded by 1224141.3.549_2.peg. MetaNetX MNXR1874.
- beta D-glucose + Menaquinone 8 ⇌ Gluconolactone + Menaquinol 8 in the cytosol. beta-D-Glucose:quinone 1-oxoreductase (menaquinone), encoded by 1224141.3.3001_17.peg.
- beta D-glucose + Ubiquinone-8 → Gluconolactone + Ubiquinol-8 in the cytosol. beta-D-Glucose:quinone 1-oxoreductase (ubiquinone), irreversible, encoded by 1224141.3.3001_17.peg.
- alpha-D-Ribose 1-phosphate ⇌ alpha-D-Ribose 5-phosphate in the cytosol. Phosphopentomutase (EC 5.4.2.-, 5.4.2.2, 5.4.2.7), no gene assigned. MetaNetX MNXR103115.
- ATP + alpha-D-Ribose 5-phosphate ⇌ AMP + H+ + 5-Phospho-alpha-D-ribose 1-diphosphate in the cytosol. Phosphoribosylpyrophosphate Synthetase (EC 2.7.6.1), encoded by B837_RS23570 or B837_RS29235. MetaNetX MNXR103215.
- alpha-D-Ribose 5-phosphate ⇌ D-ribulose 5-phosphate(2-) in the cytosol. Ribose-5-Phosphate Isomerase (EC 5.3.1.6), encoded by 1224141.3.2161_39.peg. MetaNetX MNXR104084.
- D-ribulose 5-phosphate(2-) ⇌ D-xylulose 5-phosphate(2-) in the cytosol. Ribulose 5-Phosphate 3-Epimerase (EC 5.1.3.1), encoded by B837_RS22845. KEGG R01529; MetaNetX MNXR104083.
- ATP + D-ribose → ADP + H+ + alpha-D-Ribose 5-phosphate in the cytosol. Ribokinase (EC 2.7.1.15), encoded by B837_RS30030. MetaNetX MNXR103431.

Subsystem: Pentose phosphate pathway